Transport reactions in Homo sapiens (part 16 of 21)
Subsystem of blankName (saracardoso/Metabolic_Models), a genome-scale metabolic model of Homo sapiens. It holds 4034 reactions and 586 genes.

3047. Transport of PheLeuAsp, Extracellular (MAR10879)
   H+ [extracellular] + Phenylalanyl-Leucyl-Aspartate [extracellular] => H+ [cytosol] + Phenylalanyl-Leucyl-Aspartate [cytosol]
   Genes: SLC15A1 or SLC15A2 Closed in the default model.

3048. Transport of PheLeuHis, Extracellular (MAR10880)
   H+ [extracellular] + Phenylalanyl-Leucyl-Histidine [extracellular] => H+ [cytosol] + Phenylalanyl-Leucyl-Histidine [cytosol]
   Genes: SLC15A1 or SLC15A2 Closed in the default model.

3049. Transport of PheLysAla, Extracellular (MAR10881)
   H+ [extracellular] + Phenylalanyl-Lysyl-Alanine [extracellular] => H+ [cytosol] + Phenylalanyl-Lysyl-Alanine [cytosol]
   Genes: SLC15A1 or SLC15A2 Closed in the default model.

3050. Transport of PheLysPro, Extracellular (MAR10882)
   H+ [extracellular] + Phenylalanyl-Lysyl-Proline [extracellular] => H+ [cytosol] + Phenylalanyl-Lysyl-Proline [cytosol]
   Genes: SLC15A1 or SLC15A2 Closed in the default model.

3051. Transport of PhePhe, Extracellular (MAR10883)
   H+ [extracellular] + Phenylalanyl-Phenylalanine [extracellular] => H+ [cytosol] + Phenylalanyl-Phenylalanine [cytosol]
   Genes: SLC15A1 or SLC15A2 Closed in the default model.

3052. Transport of PhePheAsn, Extracellular (MAR10884)
   H+ [extracellular] + Phenylalanyl-Phenylalaninyl-Asparagine [extracellular] => H+ [cytosol] + Phenylalanyl-Phenylalaninyl-Asparagine [cytosol]
   Genes: SLC15A1 or SLC15A2 Closed in the default model.

3053. Transport of PhePheThr, Extracellular (MAR10885)
   H+ [extracellular] + Phenylalanyl-Phenylalaninyl-Threonine [extracellular] => H+ [cytosol] + Phenylalanyl-Phenylalaninyl-Threonine [cytosol]
   Genes: SLC15A1 or SLC15A2 Closed in the default model.

3054. Transport of PheProArg, Extracellular (MAR10886)
   H+ [extracellular] + Phenylalanyl-Prolyl-Arginine [extracellular] => H+ [cytosol] + Phenylalanyl-Prolyl-Arginine [cytosol]
   Genes: SLC15A1 or SLC15A2 Closed in the default model.

3055. Transport of PheSerTrp, Extracellular (MAR10887)
   H+ [extracellular] + Phenylalanyl-Seryl-Tryptophan [extracellular] => H+ [cytosol] + Phenylalanyl-Seryl-Tryptophan [cytosol]
   Genes: SLC15A1 or SLC15A2 Closed in the default model.

3056. Transport of PheThrLys, Extracellular (MAR10888)
   H+ [extracellular] + Phenylalanyl-Threonyl-Lysine [extracellular] => H+ [cytosol] + Phenylalanyl-Threonyl-Lysine [cytosol]
   Genes: SLC15A1 or SLC15A2 Closed in the default model.

3057. Transport of PheTrpLeu, Extracellular (MAR10889)
   H+ [extracellular] + Phenylalanyl-Tryptophanyl-Leucine [extracellular] => H+ [cytosol] + Phenylalanyl-Tryptophanyl-Leucine [cytosol]
   Genes: SLC15A1 or SLC15A2 Closed in the default model.

3058. Transport of Phetyr, Extracellular (MAR10890)
   H+ [extracellular] + Phenylalanyl-Tyrosine [extracellular] => H+ [cytosol] + Phenylalanyl-Tyrosine [cytosol]
   Genes: SLC15A1 or SLC15A2 Closed in the default model.

3059. Transport of PhetyrGln, Extracellular (MAR10891)
   H+ [extracellular] + Phenylalanyl-Tyrosinyl-Glutamine [extracellular] => H+ [cytosol] + Phenylalanyl-Tyrosinyl-Glutamine [cytosol]
   Genes: SLC15A1 or SLC15A2 Closed in the default model.

3060. Transport of PhetyrLys, Extracellular (MAR10892)
   H+ [extracellular] + Phenylalanyl-Tyrosinyl-Lysine [extracellular] => H+ [cytosol] + Phenylalanyl-Tyrosinyl-Lysine [cytosol]
   Genes: SLC15A1 or SLC15A2 Closed in the default model.

3061. Transport of ProArgAsp, Extracellular (MAR10893)
   H+ [extracellular] + Prolyl-Arginyl-Aspartate [extracellular] => H+ [cytosol] + Prolyl-Arginyl-Aspartate [cytosol]
   Genes: SLC15A1 or SLC15A2 Closed in the default model.

3062. Transport of ProArgCys, Extracellular (MAR10894)
   H+ [extracellular] + Prolyl-Arginyl-Cysteine [extracellular] => H+ [cytosol] + Prolyl-Arginyl-Cysteine [cytosol]
   Genes: SLC15A1 or SLC15A2 Closed in the default model.

3063. Transport of ProAsnCys, Extracellular (MAR10895)
   H+ [extracellular] + Prolyl-Asparaginyl-Cysteine [extracellular] => H+ [cytosol] + Prolyl-Asparaginyl-Cysteine [cytosol]
   Genes: SLC15A1 or SLC15A2 Closed in the default model.

3064. Transport of ProCys, Extracellular (MAR10896)
   H+ [extracellular] + Prolyl-Cysteine [extracellular] => H+ [cytosol] + Prolyl-Cysteine [cytosol]
   Genes: SLC15A1 or SLC15A2 Closed in the default model.

3065. Transport of ProGlnPro, Extracellular (MAR10897)
   H+ [extracellular] + Prolyl-Glutaminyl-Proline [extracellular] => H+ [cytosol] + Prolyl-Glutaminyl-Proline [cytosol]
   Genes: SLC15A1 or SLC15A2 Closed in the default model.

3066. Transport of ProGluLys, Extracellular (MAR10898)
   H+ [extracellular] + Prolyl-Glutamatsyl-Lysine [extracellular] => H+ [cytosol] + Prolyl-Glutamatsyl-Lysine [cytosol]
   Genes: SLC15A1 or SLC15A2 Closed in the default model.

3067. Transport of ProHis, Extracellular (MAR10899)
   H+ [extracellular] + Prolyl-Histidine [extracellular] => H+ [cytosol] + Prolyl-Histidine [cytosol]
   Genes: SLC15A1 or SLC15A2 Closed in the default model.

3068. Transport of ProHistyr, Extracellular (MAR10900)
   H+ [extracellular] + Prolyl-Histidyl-Tyrosine [extracellular] => H+ [cytosol] + Prolyl-Histidyl-Tyrosine [cytosol]
   Genes: SLC15A1 or SLC15A2 Closed in the default model.

3069. Transport of ProLeuArg, Extracellular (MAR10901)
   H+ [extracellular] + Prolyl-Leucyl-Arginine [extracellular] => H+ [cytosol] + Prolyl-Leucyl-Arginine [cytosol]
   Genes: SLC15A1 or SLC15A2 Closed in the default model.

3070. Transport of ProLysPro, Extracellular (MAR10902)
   H+ [extracellular] + Prolyl-Lysyl-Proline [extracellular] => H+ [cytosol] + Prolyl-Lysyl-Proline [cytosol]
   Genes: SLC15A1 or SLC15A2 Closed in the default model.

3071. Transport of ProPhe, Extracellular (MAR10903)
   H+ [extracellular] + Prolyl-Phenylalanine [extracellular] => H+ [cytosol] + Prolyl-Phenylalanine [cytosol]
   Genes: SLC15A1 or SLC15A2 Closed in the default model.

3072. Transport of ProProArg, Extracellular (MAR10904)
   H+ [extracellular] + Prolyl-Prolyl-Arginine [extracellular] => H+ [cytosol] + Prolyl-Prolyl-Arginine [cytosol]
   Genes: SLC15A1 or SLC15A2 Closed in the default model.

3073. Transport of ProProPro, Extracellular (MAR10905)
   H+ [extracellular] + Prolyl-Prolyl-Proline [extracellular] => H+ [cytosol] + Prolyl-Prolyl-Proline [cytosol]
   Genes: SLC15A1 or SLC15A2 Closed in the default model.

3074. Transport of ProTrpLys, Extracellular (MAR10906)
   H+ [extracellular] + Prolyl-Tryptophanyl-Lysine [extracellular] => H+ [cytosol] + Prolyl-Tryptophanyl-Lysine [cytosol]
   Genes: SLC15A1 or SLC15A2 Closed in the default model.

3075. Transport of ProTrpThr, Extracellular (MAR10907)
   H+ [extracellular] + Prolyl-Tryptophanyl-Threonine [extracellular] => H+ [cytosol] + Prolyl-Tryptophanyl-Threonine [cytosol]
   Genes: SLC15A1 or SLC15A2 Closed in the default model.

3076. Transport of ProValGln, Extracellular (MAR10908)
   H+ [extracellular] + Prolyl-Valyl-Glutamine [extracellular] => H+ [cytosol] + Prolyl-Valyl-Glutamine [cytosol]
   Genes: SLC15A1 or SLC15A2 Closed in the default model.

3077. Transport of SerArgAla, Extracellular (MAR10909)
   H+ [extracellular] + Seryl-Arginyl-Alanine [extracellular] => H+ [cytosol] + Seryl-Arginyl-Alanine [cytosol]
   Genes: SLC15A1 or SLC15A2 Closed in the default model.

3078. Transport of SerArgTrp, Extracellular (MAR10910)
   H+ [extracellular] + Seryl-Arginyl-Tryptophan [extracellular] => H+ [cytosol] + Seryl-Arginyl-Tryptophan [cytosol]
   Genes: SLC15A1 or SLC15A2 Closed in the default model.

3079. Transport of SerCysArg, Extracellular (MAR10911)
   H+ [extracellular] + Seryl-Cysteinyl-Arginine [extracellular] => H+ [cytosol] + Seryl-Cysteinyl-Arginine [cytosol]
   Genes: SLC15A1 or SLC15A2 Closed in the default model.

3080. Transport of SerGlyGlu, Extracellular (MAR10912)
   H+ [extracellular] + Seryl-Glycyl-Glutamate [extracellular] => H+ [cytosol] + Seryl-Glycyl-Glutamate [cytosol]
   Genes: SLC15A1 or SLC15A2 Closed in the default model.

3081. Transport of SerLysHis, Extracellular (MAR10913)
   H+ [extracellular] + Seryl-Lysyl-Histidine [extracellular] => H+ [cytosol] + Seryl-Lysyl-Histidine [cytosol]
   Genes: SLC15A1 or SLC15A2 Closed in the default model.

3082. Transport of SerPheLys, Extracellular (MAR10914)
   H+ [extracellular] + Seryl-Phenylalanyl-Lysine [extracellular] => H+ [cytosol] + Seryl-Phenylalanyl-Lysine [cytosol]
   Genes: SLC15A1 or SLC15A2 Closed in the default model.

3083. Transport of SerTrpHis, Extracellular (MAR10915)
   H+ [extracellular] + Seryl-Tryptophanyl-Histidine [extracellular] => H+ [cytosol] + Seryl-Tryptophanyl-Histidine [cytosol]
   Genes: SLC15A1 or SLC15A2 Closed in the default model.

3084. Transport of ThrArgtyr, Extracellular (MAR10916)
   H+ [extracellular] + Threonyl-Arginyl-Tyrosine [extracellular] => H+ [cytosol] + Threonyl-Arginyl-Tyrosine [cytosol]
   Genes: SLC15A1 or SLC15A2 Closed in the default model.

3085. Transport of ThrAsntyr, Extracellular (MAR10917)
   H+ [extracellular] + Threonyl-Asparaginyl-Tyrosine [extracellular] => H+ [cytosol] + Threonyl-Asparaginyl-Tyrosine [cytosol]
   Genes: SLC15A1 or SLC15A2 Closed in the default model.

3086. Transport of ThrGlnGlu, Extracellular (MAR10918)
   H+ [extracellular] + Threonyl-Glutaminyl-Glutamate [extracellular] => H+ [cytosol] + Threonyl-Glutaminyl-Glutamate [cytosol]
   Genes: SLC15A1 or SLC15A2 Closed in the default model.

3087. Transport of ThrGlntyr, Extracellular (MAR10919)
   H+ [extracellular] + Threonyl-Glutaminyl-Tyrosine [extracellular] => H+ [cytosol] + Threonyl-Glutaminyl-Tyrosine [cytosol]
   Genes: SLC15A1 or SLC15A2 Closed in the default model.

3088. Transport of ThrHisHis, Extracellular (MAR10920)
   H+ [extracellular] + Threonyl-Histidinyl-Histidine [extracellular] => H+ [cytosol] + Threonyl-Histidinyl-Histidine [cytosol]
   Genes: SLC15A1 or SLC15A2 Closed in the default model.

3089. Transport of ThrIleArg, Extracellular (MAR10921)
   H+ [extracellular] + Threonyl-Isoleucyl-Arginine [extracellular] => H+ [cytosol] + Threonyl-Isoleucyl-Arginine [cytosol]
   Genes: SLC15A1 or SLC15A2 Closed in the default model.

3090. Transport of ThrMetArg, Extracellular (MAR10922)
   H+ [extracellular] + Threonyl-Methionyl-Arginine [extracellular] => H+ [cytosol] + Threonyl-Methionyl-Arginine [cytosol]
   Genes: SLC15A1 or SLC15A2 Closed in the default model.

3091. Transport of ThrPheArg, Extracellular (MAR10923)
   H+ [extracellular] + Threonyl-Phenylalanyl-Arginine [extracellular] => H+ [cytosol] + Threonyl-Phenylalanyl-Arginine [cytosol]
   Genes: SLC15A1 or SLC15A2 Closed in the default model.

3092. Transport of ThrSerArg, Extracellular (MAR10924)
   H+ [extracellular] + Threonyl-Seryl-Arginine [extracellular] => H+ [cytosol] + Threonyl-Seryl-Arginine [cytosol]
   Genes: SLC15A1 or SLC15A2 Closed in the default model.

3093. Transport of ThrThrArg, Extracellular (MAR10925)
   H+ [extracellular] + Threonyl-Threonyl-Arginine [extracellular] => H+ [cytosol] + Threonyl-Threonyl-Arginine [cytosol]
   Genes: SLC15A1 or SLC15A2 Closed in the default model.

3094. Transport of ThrtyrMet, Extracellular (MAR10926)
   H+ [extracellular] + Threonyl-Tyrosyl-Methionine [extracellular] => H+ [cytosol] + Threonyl-Tyrosyl-Methionine [cytosol]
   Genes: SLC15A1 or SLC15A2 Closed in the default model.

3095. Transport of TrpAlaPro, Extracellular (MAR10927)
   H+ [extracellular] + Tryptophanyl-Alanyl-Proline [extracellular] => H+ [cytosol] + Tryptophanyl-Alanyl-Proline [cytosol]
   Genes: SLC15A1 or SLC15A2 Closed in the default model.

3096. Transport of TrpArgAla, Extracellular (MAR10928)
   H+ [extracellular] + Tryptophanyl-Arginyl-Alanine [extracellular] => H+ [cytosol] + Tryptophanyl-Arginyl-Alanine [cytosol]
   Genes: SLC15A1 or SLC15A2 Closed in the default model.

3097. Transport of TrpAspAsp, Extracellular (MAR10929)
   H+ [extracellular] + Tryptophanyl-Aspartyl-Aspartate [extracellular] => H+ [cytosol] + Tryptophanyl-Aspartyl-Aspartate [cytosol]
   Genes: SLC15A1 or SLC15A2 Closed in the default model.

3098. Transport of TrpGlnGln, Extracellular (MAR10930)
   H+ [extracellular] + Tryptophanyl-Glutaminyl-Glutamine [extracellular] => H+ [cytosol] + Tryptophanyl-Glutaminyl-Glutamine [cytosol]
   Genes: SLC15A1 or SLC15A2 Closed in the default model.

3099. Transport of TrpGluGly, Extracellular (MAR10931)
   H+ [extracellular] + Tryptophanyl-Glutamyl-Glycine [extracellular] => H+ [cytosol] + Tryptophanyl-Glutamyl-Glycine [cytosol]
   Genes: SLC15A1 or SLC15A2 Closed in the default model.

3100. Transport of TrpGluLeu, Extracellular (MAR10932)
   H+ [extracellular] + Tryptophanyl-Glutamyl-Leucine [extracellular] => H+ [cytosol] + Tryptophanyl-Glutamyl-Leucine [cytosol]
   Genes: SLC15A1 or SLC15A2 Closed in the default model.

3101. Transport of TrpGluPro, Extracellular (MAR10933)
   H+ [extracellular] + Tryptophanyl-Glutamyl-Proline [extracellular] => H+ [cytosol] + Tryptophanyl-Glutamyl-Proline [cytosol]
   Genes: SLC15A1 or SLC15A2 Closed in the default model.

3102. Transport of TrpGlutyr, Extracellular (MAR10934)
   H+ [extracellular] + Tryptophanyl-Glutamyl-Tyrosine [extracellular] => H+ [cytosol] + Tryptophanyl-Glutamyl-Tyrosine [cytosol]
   Genes: SLC15A1 or SLC15A2 Closed in the default model.

3103. Transport of TrpGlyLeu, Extracellular (MAR10935)
   H+ [extracellular] + Tryptophanyl-Glycyl-Leucine [extracellular] => H+ [cytosol] + Tryptophanyl-Glycyl-Leucine [cytosol]
   Genes: SLC15A1 or SLC15A2 Closed in the default model.

3104. Transport of TrpGlyPhe, Extracellular (MAR10936)
   H+ [extracellular] + Tryptophanyl-Glycyl-Phenylalanine [extracellular] => H+ [cytosol] + Tryptophanyl-Glycyl-Phenylalanine [cytosol]
   Genes: SLC15A1 or SLC15A2 Closed in the default model.

3105. Transport of TrpGlyVal, Extracellular (MAR10937)
   H+ [extracellular] + Tryptophanyl-Glycyl-Valine [extracellular] => H+ [cytosol] + Tryptophanyl-Glycyl-Valine [cytosol]
   Genes: SLC15A1 or SLC15A2 Closed in the default model.

3106. Transport of TrpHisMet, Extracellular (MAR10938)
   H+ [extracellular] + Tryptophanyl-Histidyl-Methionine [extracellular] => H+ [cytosol] + Tryptophanyl-Histidyl-Methionine [cytosol]
   Genes: SLC15A1 or SLC15A2 Closed in the default model.

3107. Transport of TrpIleLys, Extracellular (MAR10939)
   H+ [extracellular] + Tryptophanyl-Isoleucyl-Lysine [extracellular] => H+ [cytosol] + Tryptophanyl-Isoleucyl-Lysine [cytosol]
   Genes: SLC15A1 or SLC15A2 Closed in the default model.

3108. Transport of TrpIleTrp, Extracellular (MAR10940)
   H+ [extracellular] + Tryptophanyl-Isoleucyl-Tryptophan [extracellular] => H+ [cytosol] + Tryptophanyl-Isoleucyl-Tryptophan [cytosol]
   Genes: SLC15A1 or SLC15A2 Closed in the default model.

3109. Transport of TrpLeuVal, Extracellular (MAR10941)
   H+ [extracellular] + Tryptophanyl-Leucyl-Valine [extracellular] => H+ [cytosol] + Tryptophanyl-Leucyl-Valine [cytosol]
   Genes: SLC15A1 or SLC15A2 Closed in the default model.

3110. Transport of TrpLys, Extracellular (MAR10942)
   H+ [extracellular] + Tryptophanyl-Lysine [extracellular] => H+ [cytosol] + Tryptophanyl-Lysine [cytosol]
   Genes: SLC15A1 or SLC15A2 Closed in the default model.

3111. Transport of TrpMetArg, Extracellular (MAR10943)
   H+ [extracellular] + Tryptophanyl-Methionyl-Arginine [extracellular] => H+ [cytosol] + Tryptophanyl-Methionyl-Arginine [cytosol]
   Genes: SLC15A1 or SLC15A2 Closed in the default model.

3112. Transport of TrpMetVal, Extracellular (MAR10944)
   H+ [extracellular] + Tryptophanyl-Methionyl-Valine [extracellular] => H+ [cytosol] + Tryptophanyl-Methionyl-Valine [cytosol]
   Genes: SLC15A1 or SLC15A2 Closed in the default model.

3113. Transport of TrpPhe, Extracellular (MAR10945)
   H+ [extracellular] + Tryptophanyl-Phenylalanine [extracellular] => H+ [cytosol] + Tryptophanyl-Phenylalanine [cytosol]
   Genes: SLC15A1 or SLC15A2 Closed in the default model.

3114. Transport of TrpProGly, Extracellular (MAR10946)
   H+ [extracellular] + Tryptophanyl-Prolyl-Glycine [extracellular] => H+ [cytosol] + Tryptophanyl-Prolyl-Glycine [cytosol]
   Genes: SLC15A1 or SLC15A2 Closed in the default model.

3115. Transport of TrpProLeu, Extracellular (MAR10947)
   H+ [extracellular] + Tryptophanyl-Prolyl-Leucine [extracellular] => H+ [cytosol] + Tryptophanyl-Prolyl-Leucine [cytosol]
   Genes: SLC15A1 or SLC15A2 Closed in the default model.

3116. Transport of TrpProVal, Extracellular (MAR10948)
   H+ [extracellular] + Tryptophanyl-Prolyl-Valine [extracellular] => H+ [cytosol] + Tryptophanyl-Prolyl-Valine [cytosol]
   Genes: SLC15A1 or SLC15A2 Closed in the default model.

3117. Transport of TrpSertyr, Extracellular (MAR10949)
   H+ [extracellular] + Tryptophanyl-Seryl-Tyrosine [extracellular] => H+ [cytosol] + Tryptophanyl-Seryl-Tyrosine [cytosol]
   Genes: SLC15A1 or SLC15A2 Closed in the default model.

3118. Transport of TrpThrGlu, Extracellular (MAR10950)
   H+ [extracellular] + Tryptophanyl-Threonyl-Glutamate [extracellular] => H+ [cytosol] + Tryptophanyl-Threonyl-Glutamate [cytosol]
   Genes: SLC15A1 or SLC15A2 Closed in the default model.

3119. Transport of TrpThrIle, Extracellular (MAR10951)
   H+ [extracellular] + Tryptophanyl-Threonyl-Isoleucine [extracellular] => H+ [cytosol] + Tryptophanyl-Threonyl-Isoleucine [cytosol]
   Genes: SLC15A1 or SLC15A2 Closed in the default model.

3120. Transport of TrpThrtyr, Extracellular (MAR10952)
   H+ [extracellular] + Tryptophanyl-Threonyl-Tyrosine [extracellular] => H+ [cytosol] + Tryptophanyl-Threonyl-Tyrosine [cytosol]
   Genes: SLC15A1 or SLC15A2 Closed in the default model.

3121. Transport of TrptyrGln, Extracellular (MAR10953)
   H+ [extracellular] + Tryptophanyl-Tyrosyl-Glutamine [extracellular] => H+ [cytosol] + Tryptophanyl-Tyrosyl-Glutamine [cytosol]
   Genes: SLC15A1 or SLC15A2 Closed in the default model.

3122. Transport of Trptyrtyr, Extracellular (MAR10954)
   H+ [extracellular] + Tryptophanyl-Tyrosyl-Tyrosine [extracellular] => H+ [cytosol] + Tryptophanyl-Tyrosyl-Tyrosine [cytosol]
   Genes: SLC15A1 or SLC15A2 Closed in the default model.

3123. Transport of TrpValAsp, Extracellular (MAR10955)
   H+ [extracellular] + Tryptophanyl-Valyl-Aspartate [extracellular] => H+ [cytosol] + Tryptophanyl-Valyl-Aspartate [cytosol]
   Genes: SLC15A1 or SLC15A2 Closed in the default model.

3124. Transport of TyrAla, Extracellular (MAR10956)
   H+ [extracellular] + Tyrosyl-Alanine [extracellular] => H+ [cytosol] + Tyrosyl-Alanine [cytosol]
   Genes: SLC15A1 or SLC15A2 Closed in the default model.

3125. Transport of TyrAlaPhe, Extracellular (MAR10957)
   H+ [extracellular] + Tyrosyl-Alaninyl-Phenylalanine [extracellular] => H+ [cytosol] + Tyrosyl-Alaninyl-Phenylalanine [cytosol]
   Genes: SLC15A1 or SLC15A2 Closed in the default model.

3126. Transport of TyrArgGlu, Extracellular (MAR10958)
   H+ [extracellular] + Tyrosyl-Arginyl-Glutamate [extracellular] => H+ [cytosol] + Tyrosyl-Arginyl-Glutamate [cytosol]
   Genes: SLC15A1 or SLC15A2 Closed in the default model.

3127. Transport of TyrArgSer, Extracellular (MAR10959)
   H+ [extracellular] + Tyrosyl-Arginyl-Serine [extracellular] => H+ [cytosol] + Tyrosyl-Arginyl-Serine [cytosol]
   Genes: SLC15A1 or SLC15A2 Closed in the default model.

3128. Transport of TyrAspArg, Extracellular (MAR10960)
   H+ [extracellular] + Tyrosyl-Aspartyl-Arginine [extracellular] => H+ [cytosol] + Tyrosyl-Aspartyl-Arginine [cytosol]
   Genes: SLC15A1 or SLC15A2 Closed in the default model.

3129. Transport of TyrCysGly, Extracellular (MAR10961)
   H+ [extracellular] + Tyrosyl-Cysteinyl-Glycine [extracellular] => H+ [cytosol] + Tyrosyl-Cysteinyl-Glycine [cytosol]
   Genes: SLC15A1 or SLC15A2 Closed in the default model.

3130. Transport of TyrCysThr, Extracellular (MAR10962)
   H+ [extracellular] + Tyrosyl-Cysteinyl-Threonine [extracellular] => H+ [cytosol] + Tyrosyl-Cysteinyl-Threonine [cytosol]
   Genes: SLC15A1 or SLC15A2 Closed in the default model.

3131. Transport of TyrGlu, Extracellular (MAR10963)
   H+ [extracellular] + Tyrosyl-Glutamate [extracellular] => H+ [cytosol] + Tyrosyl-Glutamate [cytosol]
   Genes: SLC15A1 or SLC15A2 Closed in the default model.

3132. Transport of TyrLeuArg, Extracellular (MAR10964)
   H+ [extracellular] + Tyrosyl-Leucyl-Arginine [extracellular] => H+ [cytosol] + Tyrosyl-Leucyl-Arginine [cytosol]
   Genes: SLC15A1 or SLC15A2 Closed in the default model.

3133. Transport of TyrPhetyr, Extracellular (MAR10965)
   H+ [extracellular] + Tyrosyl-Phenylalanyl-Tyrosine [extracellular] => H+ [cytosol] + Tyrosyl-Phenylalanyl-Tyrosine [cytosol]
   Genes: SLC15A1 or SLC15A2 Closed in the default model.

3134. Transport of TyrThr, Extracellular (MAR10966)
   H+ [extracellular] + Tyrosyl-Threonine [extracellular] => H+ [cytosol] + Tyrosyl-Threonine [cytosol]
   Genes: SLC15A1 or SLC15A2 Closed in the default model.

3135. Transport of TyrTrpPhe, Extracellular (MAR10967)
   H+ [extracellular] + Tyrosyl-Tryptophanyl-Phenylalanine [extracellular] => H+ [cytosol] + Tyrosyl-Tryptophanyl-Phenylalanine [cytosol]
   Genes: SLC15A1 or SLC15A2 Closed in the default model.

3136. Transport of Tyrtyr, Extracellular (MAR10968)
   H+ [extracellular] + Tyrosyl-Tyrosine [extracellular] => H+ [cytosol] + Tyrosyl-Tyrosine [cytosol]
   Genes: SLC15A1 or SLC15A2 Closed in the default model.

3137. Transport of TyrValMet, Extracellular (MAR10969)
   H+ [extracellular] + Tyrosyl-Valyl-Methionine [extracellular] => H+ [cytosol] + Tyrosyl-Valyl-Methionine [cytosol]
   Genes: SLC15A1 or SLC15A2 Closed in the default model.

3138. Transport of ValArgGly, Extracellular (MAR10970)
   H+ [extracellular] + Valyl-Arginyl-Glycine [extracellular] => H+ [cytosol] + Valyl-Arginyl-Glycine [cytosol]
   Genes: SLC15A1 or SLC15A2 Closed in the default model.

3139. Transport of ValHisAsn, Extracellular (MAR10971)
   H+ [extracellular] + Valyl-Histidyl-Asparagine [extracellular] => H+ [cytosol] + Valyl-Histidyl-Asparagine [cytosol]
   Genes: SLC15A1 or SLC15A2 Closed in the default model.

3140. Transport of ValLeuPhe, Extracellular (MAR10972)
   H+ [extracellular] + Valyl-Leucyl-Phenylalanine [extracellular] => H+ [cytosol] + Valyl-Leucyl-Phenylalanine [cytosol]
   Genes: SLC15A1 or SLC15A2 Closed in the default model.

3141. Transport of ValLystyr, Extracellular (MAR10973)
   H+ [extracellular] + Valyl-Lysyl-Tyrosine [extracellular] => H+ [cytosol] + Valyl-Lysyl-Tyrosine [cytosol]
   Genes: SLC15A1 or SLC15A2 Closed in the default model.

3142. Transport of ValPheArg, Extracellular (MAR10974)
   H+ [extracellular] + Valyl-Phenylalanyl-Arginine [extracellular] => H+ [cytosol] + Valyl-Phenylalanyl-Arginine [cytosol]
   Genes: SLC15A1 or SLC15A2 Closed in the default model.

3143. Transport of ValProTrp, Extracellular (MAR10975)
   H+ [extracellular] + Valyl-Prolyl-Tryptophan [extracellular] => H+ [cytosol] + Valyl-Prolyl-Tryptophan [cytosol]
   Genes: SLC15A1 or SLC15A2 Closed in the default model.

3144. Transport of ValSerArg, Extracellular (MAR10976)
   H+ [extracellular] + Valyl-Seryl-Arginine [extracellular] => H+ [cytosol] + Valyl-Seryl-Arginine [cytosol]
   Genes: SLC15A1 or SLC15A2 Closed in the default model.

3145. Transport of ValTrpPhe, Extracellular (MAR10977)
   H+ [extracellular] + Valyl-Tryptophanyl-Phenylalanine [extracellular] => H+ [cytosol] + Valyl-Tryptophanyl-Phenylalanine [cytosol]
   Genes: SLC15A1 or SLC15A2 Closed in the default model.

3146. Transport of ValTrpVal, Extracellular (MAR10978)
   H+ [extracellular] + Valyl-Tryptophanyl-Valine [extracellular] => H+ [cytosol] + Valyl-Tryptophanyl-Valine [cytosol]
   Genes: SLC15A1 or SLC15A2 Closed in the default model.

3147. Transport of ValVal, Extracellular (MAR10979)
   H+ [extracellular] + Valyl-Valine [extracellular] => H+ [cytosol] + Valyl-Valine [cytosol]
   Genes: SLC15A1 or SLC15A2 Closed in the default model.

3148. Transport of TrpGlyAsp, Extracellular (MAR10980)
   H+ [extracellular] + Tryptophanyl-Glycyl-Aspartate [extracellular] => H+ [cytosol] + Tryptophanyl-Glycyl-Aspartate [cytosol]
   Genes: SLC15A1 or SLC15A2 Closed in the default model.

3149. Transport of 1-Gamma-Linolenoyl-Cholesterol, Cholesterol-Ester (18:3, Delta 6, 9, 12) (MAR11227)
   1-Gamma-Linolenoyl-Cholesterol, Cholesterol-Ester (18:3, Delta 6, 9, 12) [extracellular] <=> 1-Gamma-Linolenoyl-Cholesterol, Cholesterol-Ester (18:3, Delta 6, 9, 12) [cytosol]

3150. Intracellular Transport of 1-Gamma-Linolenoyl-Cholesterol, Cholesterol-Ester (18:3, Delta 6, 9, 12) (MAR11282)
   1-Gamma-Linolenoyl-Cholesterol, Cholesterol-Ester (18:3, Delta 6, 9, 12) [cytosol] <=> 1-Gamma-Linolenoyl-Cholesterol, Cholesterol-Ester (18:3, Delta 6, 9, 12) [lysosome]

3151. Transport of 1-Gamma-Linolenoyl-Cholesterol, Cholesterol-Ester (18:2, Delta 9, 12) (MAR11228)
   1-Linoleoyl-Cholesterol, Cholesterol-Ester (18:2, Delta 9, 12) [extracellular] <=> 1-Linoleoyl-Cholesterol, Cholesterol-Ester (18:2, Delta 9, 12) [cytosol]

3152. Intracellular Transport of 1-Linoleoyl-Cholesterol, Cholesterol-Ester (18:2, Delta 9, 12) (MAR11283)
   1-Linoleoyl-Cholesterol, Cholesterol-Ester (18:2, Delta 9, 12) [cytosol] <=> 1-Linoleoyl-Cholesterol, Cholesterol-Ester (18:2, Delta 9, 12) [lysosome]

3153. Transport of 1-Vaccenoyl-Cholesterol, Cholesterol-Ester (18:1, Delta 11) (MAR11229)
   1-Vaccenoyl-Cholesterol, Cholesterol-Ester (18:1, Delta 11) [extracellular] <=> 1-Vaccenoyl-Cholesterol, Cholesterol-Ester (18:1, Delta 11) [cytosol]

3154. Intracellular Transport of 1-Vaccenoyl-Cholesterol, Cholesterol-Ester (18:1, Delta 11) (MAR11284)
   1-Vaccenoyl-Cholesterol, Cholesterol-Ester (18:1, Delta 11) [cytosol] <=> 1-Vaccenoyl-Cholesterol, Cholesterol-Ester (18:1, Delta 11) [lysosome]

3155. Transport of 1-Timnodnoyl-Cholesterol, Cholesterol-Ester (20:5, Delta 5, 8, 11, 14, 17) (MAR11230)
   1-Timnodnoyl-Cholesterol, Cholesterol-Ester (20:5, Delta 5,8,11,14,17) [extracellular] <=> 1-Timnodnoyl-Cholesterol, Cholesterol-Ester (20:5, Delta 5,8,11,14,17) [cytosol]

3156. Intracellular Transport of 1-Timnodnoyl-Cholesterol, Cholesterol-Ester (20:5, Delta 5, 8, 11, 14, 17) (MAR11285)
   1-Timnodnoyl-Cholesterol, Cholesterol-Ester (20:5, Delta 5,8,11,14,17) [cytosol] <=> 1-Timnodnoyl-Cholesterol, Cholesterol-Ester (20:5, Delta 5,8,11,14,17) [lysosome]

3157. Transport of Cholesteryl Arachidonate, Cholesterol-Ester (20:4, Delta 5, 8, 11, 14) (MAR11231)
   Cholesteryl Arachidonate, Cholesterol-Ester (20:4, Delta 5,8,11,14) [extracellular] <=> Cholesteryl Arachidonate, Cholesterol-Ester (20:4, Delta 5,8,11,14) [cytosol]

3158. Intracellular Transport of Cholesteryl Arachidonate, Cholesterol-Ester (20:4, Delta 5, 8, 11, 14) (MAR11286)
   Cholesteryl Arachidonate, Cholesterol-Ester (20:4, Delta 5,8,11,14) [cytosol] <=> Cholesteryl Arachidonate, Cholesterol-Ester (20:4, Delta 5,8,11,14) [lysosome]

3159. Transport of Cholesteryl Docosahexanoate, Cholesterol-Ester (22:6, Delta 4, 7, 10, 13, 16, 19) (MAR11232)
   Cholesteryl Docosahexanoate, Cholesterol-Ester (22:6, Delta 4,7,10,13,16,19) [extracellular] <=> Cholesteryl Docosahexanoate, Cholesterol-Ester (22:6, Delta 4,7,10,13,16,19) [cytosol]

3160. Intracellular Transport of Cholesteryl Docosahexanoate, Cholesterol-Ester (22:6, Delta 4, 7, 10, 13, 16, 19) (MAR11287)
   Cholesteryl Docosahexanoate, Cholesterol-Ester (22:6, Delta 4,7,10,13,16,19) [cytosol] <=> Cholesteryl Docosahexanoate, Cholesterol-Ester (22:6, Delta 4,7,10,13,16,19) [lysosome]

3161. Transport of 3-Hydroxy Butyryl Carnitine (MAR11237)
   3-Hydroxy Butyryl Carnitine [extracellular] <=> 3-Hydroxy Butyryl Carnitine [cytosol]

3162. Transport of 3-Hydroxydodecanoylcarnitine (MAR11238)
   3-Hydroxydodecanoylcarnitine [extracellular] <=> 3-Hydroxydodecanoylcarnitine [cytosol]

3163. Transport of 3-Hydroxydecanoylcarnitine (MAR11239)
   3-Hydroxydecanoylcarnitine [extracellular] <=> 3-Hydroxydecanoylcarnitine [cytosol]

3164. Transport of 3-Hydroxyhexadecenoylcarnitine (MAR11240)
   3-Hydroxyhexadecenoylcarnitine [extracellular] <=> 3-Hydroxyhexadecenoylcarnitine [cytosol]

3165. Transport of 3-Hydroxyhexadecanoylcarnitine (MAR11241)
   3-Hydroxyhexadecanoylcarnitine [extracellular] <=> 3-Hydroxyhexadecanoylcarnitine [cytosol]

3166. Transport of 3-Hydroxy-Isovaleryl Carnitine (MAR11242)
   3-Hydroxy-Isovaleryl Carnitine [extracellular] <=> 3-Hydroxy-Isovaleryl Carnitine [cytosol]

3167. Transport of 3-Hydroxyoctadecadienoylcarnitine (MAR11243)
   3-Hydroxyoctadecadienoylcarnitine [extracellular] <=> 3-Hydroxyoctadecadienoylcarnitine [cytosol]

3168. Transport of 3-Hydroxyoctadecanoyl Carnitine (MAR11244)
   3-Hydroxyoctadecanoyl Carnitine [extracellular] <=> 3-Hydroxyoctadecanoyl Carnitine [cytosol]

3169. Transport of 3-Hydroxy-Octadecenoyl Carnitine (MAR11245)
   3-Hydroxy-Octadecenoyl Carnitine [extracellular] => 3-Hydroxy-Octadecenoyl Carnitine [cytosol] Closed in the default model.

3170. Transport of 3-Hydroxy-Tetradecanoyl Carnitine (MAR11246)
   3-Hydroxy-Tetradecanoyl Carnitine [extracellular] => 3-Hydroxy-Tetradecanoyl Carnitine [cytosol] Closed in the default model.

3171. Transport of 3-Hydroxy Tetradecenoyl-7-Carnitine (MAR11247)
   3-Hydroxy Tetradecenoyl-7-Carnitine [extracellular] <=> 3-Hydroxy Tetradecenoyl-7-Carnitine [cytosol]

3172. Transport of 3-Hydroxy Trans7, 10-Hexadecadienoyl Carnitine (MAR11248)
   3-Hydroxy Trans7,10-Hexadecadienoyl Carnitine [extracellular] <=> 3-Hydroxy Trans7,10-Hexadecadienoyl Carnitine [cytosol]

3173. Transport of 3-Hydroxy Trans5, 8Tetradecadienoyl Carnitine (MAR11249)
   3-Hydroxy Trans5,8Tetradecadienoyl Carnitine [extracellular] <=> 3-Hydroxy Trans5,8Tetradecadienoyl Carnitine [cytosol]

3174. Transport of Decenoyl Carnitine (MAR11251)
   Decenoyl Carnitine [extracellular] => Decenoyl Carnitine [cytosol] Closed in the default model.

3175. Transport of Decanoyl Carnitine (MAR11252)
   Decanoyl Carnitine [extracellular] <=> Decanoyl Carnitine [cytosol]

3176. Transport of Sebacoyl Carnitine (MAR11253)
   Sebacoyl Carnitine [extracellular] => Sebacoyl Carnitine [cytosol] Closed in the default model.

3177. Transport of Dodecanedioyl Carnitine (MAR11254)
   Dodecanedioyl Carnitine [extracellular] <=> Dodecanedioyl Carnitine [cytosol]

3178. Transport of Hexadecanedioic Acid Mono-L-Carnitine Ester (MAR11255)
   Hexadecanedioic Acid Mono-L-Carnitine Ester [extracellular] <=> Hexadecanedioic Acid Mono-L-Carnitine Ester [cytosol]

3179. Transport of Malonyl Carnitine (MAR11256)
   Malonyl Carnitine [extracellular] => Malonyl Carnitine [cytosol] Closed in the default model.

3180. Transport of Succinyl Carnitine (MAR11258)
   Succinyl Carnitine [extracellular] => Succinyl Carnitine [cytosol] Closed in the default model.

3181. Transport of Tiglyl Carnitine (MAR11259)
   Tiglyl Carnitine [extracellular] <=> Tiglyl Carnitine [cytosol]

3182. Transport of Glutaryl Carnitine (MAR11260)
   Glutaryl Carnitine [extracellular] <=> Glutaryl Carnitine [cytosol]

3183. Transport of Adipoyl Carnitine (MAR11262)
   Adipoyl Carnitine [extracellular] => Adipoyl Carnitine [cytosol] Closed in the default model.

3184. Transport of Octenoyl Carnitine (MAR11263)
   Octenoyl Carnitine [extracellular] => Octenoyl Carnitine [cytosol] Closed in the default model.

3185. Transport of Octanoyl Carnitine (MAR11264)
   L-octanoylcarnitine [extracellular] <=> L-octanoylcarnitine [cytosol]

3186. Transport of Suberyl Carnitine (MAR11265)
   Suberyl Carnitine [extracellular] => Suberyl Carnitine [cytosol] Closed in the default model.

3187. Transport of Lauroyl Carnitine (MAR11266)
   Lauroyl Carnitine [extracellular] => Lauroyl Carnitine [cytosol] Closed in the default model.

3188. Transport of Dodecenoyl Carnitine (MAR11267)
   Dodecenoyl Carnitine [extracellular] => Dodecenoyl Carnitine [cytosol] Closed in the default model.

3189. Transport of Decadienoyl Carnitine (MAR11268)
   Decadienoyl Carnitine [extracellular] => Decadienoyl Carnitine [cytosol] Closed in the default model.

3190. Transport of Isovaleryl Carnitine (MAR11271)
   Isovaleryl Carnitine [extracellular] <=> Isovaleryl Carnitine [cytosol]

3191. Transport of Tetradecadienoyl Carnitine (MAR11278)
   Tetradecadienoyl Carnitine [extracellular] => Tetradecadienoyl Carnitine [cytosol] Closed in the default model.

3192. Transport of Tetradecenoyl Carnitine (MAR11279)
   Tetradecenoyl Carnitine [extracellular] => Tetradecenoyl Carnitine [cytosol] Closed in the default model.

3193. Intracellular Transport for Benzoyl-Glycine (MAR11288)
   hippurate [mitochondria] <=> hippurate [cytosol]

3194. Transport of Hippurate (Benzoylglycine), Extracellular (MAR09930)
   hippurate [cytosol] <=> hippurate [extracellular]

3195. Transport of Phenylacetylglycine, Mitochondrial (MAR11289)
   phenylacetylglycine [mitochondria] => phenylacetylglycine [cytosol] Closed in the default model.

3196. Transport of phenylacetylglycine (MAR08798)
   phenylacetylglycine [cytosol] => phenylacetylglycine [extracellular]
   Evidence: PMID 19072164 Closed in the default model.

3197. Transport of Hexanoate (N-C6:0), Mitochondrial (MAR11290)
   Hexanoate (N-C6:0) [mitochondria] => Hexanoate (N-C6:0) [cytosol] Closed in the default model.

3198. Transport of Hexanoate (N-C6:0), Extracellular (MAR11292)
   Hexanoate (N-C6:0) [cytosol] => Hexanoate (N-C6:0) [extracellular] Closed in the default model.

3199. Transport of Hexanoate (N-C6:0), Peroxisome (MAR11291)
   Hexanoate (N-C6:0) [peroxisome] => Hexanoate (N-C6:0) [cytosol] Closed in the default model.

3200. Intracellular Transport of Pacald (MAR11296)
   phenylacetaldehyde [cytosol] => phenylacetaldehyde [mitochondria] Closed in the default model.

3201. Transport of Homocystine (MAR11300)
   L-Homocystine [cytosol] <=> L-Homocystine [extracellular]

3202. 3-Methoxytyramine Secretion via Secretory Vesicle (ATP Driven) (MAR11306)
   3 3-methoxytyramine [cytosol] + 2 ATP [cytosol] + 2 H2O [cytosol] => 2 ADP [cytosol] + 2 H+ [cytosol] + 2 Pi [cytosol] + 3 3-methoxytyramine [extracellular]
   Evidence: PMID 21749716

3203. Homocysteine Transport, Extracellular (MAR11313)
   homocysteine [extracellular] <=> homocysteine [cytosol]
   Evidence: PMID 21749716

3204. Proton Diffusion (MAR11318)
   H+ [extracellular] => H+ [cytosol]
   Evidence: PMID 21749716 Closed in the default model.

3205. Thiamine Monophosphate Transport (Passive - Red Blood Cell) (MAR11319)
   thiamin-P [extracellular] => thiamin-P [cytosol]
   Evidence: PMID 21749716 Closed in the default model.

3206. Core4 (Mucin O-Glycan) Export (MAR11324)
   core 4 [Golgi apparatus] => core 4 [extracellular]
   Evidence: PMID 25901891 Closed in the default model.

3207. Core5 (Mucin O-Glycan) Export (MAR11325)
   core 5 [Golgi apparatus] => core 5 [extracellular]
   Evidence: PMID 25901891 Closed in the default model.

3208. Core7 (Mucin O-Glycan) Export (MAR11326)
   core 7 [Golgi apparatus] => core 7 [extracellular]
   Evidence: PMID 25901891 Closed in the default model.

3209. Core8 (Mucin O-Glycan) Export (MAR11327)
   core 8 [Golgi apparatus] => core 8 [extracellular]
   Evidence: PMID 25901891 Closed in the default model.

3210. Dst_Antigen (Mucin O-Glycan) Export (MAR11328)
   disialyl-T antigen [Golgi apparatus] => disialyl-T antigen [extracellular]
   Evidence: PMID 25901891

3211. De-Fuc Form of Pa6 (W/O Peptide Linkage) Transport, Lysosome to Extracellular (MAR11334)
   de-Fuc form of PA6 (wo peptide linkage) [extracellular] <=> de-Fuc form of PA6 (wo peptide linkage) [cytosol]
   Evidence: PMID 25901891

3212. Stn_Antigen (Mucin O-Glycan) Export (MAR11335)
   sialyl-Tn antigen [Golgi apparatus] => sialyl-Tn antigen [extracellular]
   Evidence: PMID 25901891

3213. Transport of F1Alpha, Lysosomal (MAR11354), EC 6.2.1.2
   F1alpha [extracellular] <=> F1alpha [lysosome]

3214. Transport of F1Alpha, Golgi Apparatus (MAR11355)
   F1alpha [extracellular] <=> F1alpha [Golgi apparatus]

3215. MAR08259
   F1alpha [Golgi apparatus] => F1alpha [lysosome] Closed in the default model.

3216. Transport of gncore  1, Golgi Apparatus (MAR11356)
   glcnac-alpha-1,4-core 1 [Golgi apparatus] => glcnac-alpha-1,4-core 1 [cytosol] Closed in the default model.

3217. Extracellular Transport of gncore  1 (MAR11298)
   glcnac-alpha-1,4-core 1 [cytosol] => glcnac-alpha-1,4-core 1 [extracellular] Closed in the default model.

3218. Transport of 3-(4-Hydroxyphenyl)Lactate, Mitochondrial (MAR11357)
   4-hydroxyphenyllactate [cytosol] + H+ [cytosol] => H+ [mitochondria] + 4-hydroxyphenyllactate [mitochondria] Closed in the default model.

3219. Transport of 3-Hydroxy-Isobutyrate, Mitochondrial (MAR11358)
   3-hydroxyisobutyrate [mitochondria] => 3-hydroxyisobutyrate [cytosol]

3220. Transport of 3-Hydroxy-2-Methylpropanoate, Diffusion (MAR09969), EC 3.1.1.4
   3-hydroxyisobutyrate [cytosol] <=> 3-hydroxyisobutyrate [extracellular]

3221. Transport of 3-Hydroxypropionate, Mitochondrial (MAR11359)
   hydracrylate [cytosol] <=> hydracrylate [mitochondria]

3222. Transport of N-Acetyl-L-Glutamate, Mitochondrial (MAR11360), EC 6.2.1.2
   N-acetyl-L-glutamate [cytosol] => N-acetyl-L-glutamate [mitochondria] Closed in the default model.

3223. Transport of L-Homoserine, Mitochondrial (MAR11362)
   homoserine [mitochondria] => homoserine [cytosol] Closed in the default model.

3224. Transport of Phosphatidyl Glycerol Phosphate, Mitochondrial (MAR11363), EC 6.2.1.2
   PGP-CL pool [mitochondria] => PGP-CL pool [cytosol] Closed in the default model.

3225. Transport of O-Methylhippurate, Extracellular (MAR11364)
   O-methylhippurate [cytosol] => O-methylhippurate [extracellular]
   Evidence: PMID 4436409 Closed in the default model.